One subsystem of B_producta (DriesClose/Validation-PaRMMoSaHN), a genome-scale metabolic model of an organism or community that the file does not name: 14 reactions and 5 genes.

1. glycosyl hydrolase family 35 protein, EC 3.2.1.23
   H2O + Lactose-6-phosphate → Phosphate + LACT  (cytosol)
   Genes: (OCPOBL_00755 or OCPOBL_17950 or OCPOBL_21425 or OCPOBL_25985) and OCPOBL_25990

2. Lactose galactohydrolase, EC 3.2.1.23
   H2O + LACT → D-Glucose + Galactose  (cytosol)
   Genes: (OCPOBL_00755 or OCPOBL_17950 or OCPOBL_21425 or OCPOBL_25985) and OCPOBL_25990

3. Lactose galactohydrolase, EC 3.2.1.23
   H2O + LACT → Galactose + ALPHA-D-GLUCOSE  (cytosol)
   Genes: (OCPOBL_00755 or OCPOBL_17950 or OCPOBL_21425 or OCPOBL_25985) and OCPOBL_25990

4. beta-D-Galactosyl-1,4-beta-D-glucosylceramide galactohydrolase, EC 3.2.1.23
   H2O + LacCer → beta D-Galactose + Glucocerebroside  (cytosol)
   Genes: (OCPOBL_00755 or OCPOBL_17950 or OCPOBL_21425 or OCPOBL_25985) and OCPOBL_25990

5. 3-Ketolactose galactohydrolase, EC 3.2.1.23
   H2O + 3-Ketolactose → beta-D-Glucose + 3-Keto-beta-D-galactose  (cytosol)
   Genes: (OCPOBL_00755 or OCPOBL_17950 or OCPOBL_21425 or OCPOBL_25985) and OCPOBL_25990

6. Gal-beta1->3GalNAc-beta1->4Gal-beta1->4Glc-beta1->1'Cer galactohydrolase, EC 3.2.1.23
   H2O + GA1 → Galactose + GA2  (cytosol)
   Genes: (OCPOBL_00755 or OCPOBL_17950 or OCPOBL_21425 or OCPOBL_25985) and OCPOBL_25990

7. glycosyl hydrolase family 35 protein, EC 3.2.1.23
   H2O + GM1 ⇌ Galactose + GM2  (cytosol)
   Genes: (OCPOBL_00755 or OCPOBL_17950 or OCPOBL_21425 or OCPOBL_25985) and OCPOBL_25990

8. beta-D-Galactosyl-1,4-beta-D-glucosylceramide galactohydrolase, EC 3.2.1.23
   H2O + LacCer → Galactose + Glucocerebroside  (cytosol)
   Genes: (OCPOBL_00755 or OCPOBL_17950 or OCPOBL_21425 or OCPOBL_25985) and OCPOBL_25990

9. D-Galactosyl-N-acetyl-D-galactosaminyl-(N-acetylneuraminyl)-D- galactosyl-D-glucosylceramide galactohydrolase, EC 3.2.1.23
   H2O + GM1 → Galactose + GM2  (cytosol)
   Genes: (OCPOBL_00755 or OCPOBL_17950 or OCPOBL_21425 or OCPOBL_25985) and OCPOBL_25990

10. R06099, EC 3.2.1.23
   H2O + LacCer → Glucocerebroside + alpha-D-Galactose  (cytosol)
   Genes: (OCPOBL_00755 or OCPOBL_17950 or OCPOBL_21425 or OCPOBL_25985) and OCPOBL_25990

11. D-Galactosyl-N-acetyl-D-galactosaminyl-(N-acetylneuraminyl)-D- galactosyl-D-glucosylceramide galactohydrolase, EC 3.2.1.23
   H2O + GM1 → beta D-Galactose + GM2  (cytosol)
   Genes: (OCPOBL_00755 or OCPOBL_17950 or OCPOBL_21425 or OCPOBL_25985) and OCPOBL_25990

12. D-Galactosyl-N-acetyl-D-galactosaminyl-(N-acetylneuraminyl)-D- galactosyl-D-glucosylceramide galactohydrolase, EC 3.2.1.23
   H2O + GM1 → GM2 + alpha-D-Galactose  (cytosol)
   Genes: (OCPOBL_00755 or OCPOBL_17950 or OCPOBL_21425 or OCPOBL_25985) and OCPOBL_25990

13. Gal-beta1->3GalNAc-beta1->4Gal-beta1->4Glc-beta1->1'Cer galactohydrolase, EC 3.2.1.23
   H2O + GA1 → beta D-Galactose + GA2  (cytosol)
   Genes: (OCPOBL_00755 or OCPOBL_17950 or OCPOBL_21425 or OCPOBL_25985) and OCPOBL_25990

14. Gal-beta1->3GalNAc-beta1->4Gal-beta1->4Glc-beta1->1'Cer galactohydrolase, EC 3.2.1.23
   H2O + GA1 → GA2 + alpha-D-Galactose  (cytosol)
   Genes: (OCPOBL_00755 or OCPOBL_17950 or OCPOBL_21425 or OCPOBL_25985) and OCPOBL_25990

Genes: OCPOBL_00755, OCPOBL_17950, OCPOBL_21425, OCPOBL_25985, OCPOBL_25990

Subsystem: xyloglucan degradation II (exoglucanase)